Glycerophospholipid metabolism in Salmonella enterica subsp enterica serovar Agona str 63 H 87 (part 2 of 2)
Subsystem of AGORA2 Salmonella enterica subsp enterica serovar Agona str 63 H 87, a genome-scale metabolic model of Salmonella enterica subsp enterica serovar Agona str 63 H 87, version 2.01. It holds 206 reactions and 69 genes.

106. isotetradecanoyl-glycerol-3-phosphate O-acyltransferase (G3PATI14), EC 2.3.1.15
   Glycerol 3-phosphate + H+ + fa1coa,Iso-C14:0 CoA Isotetradecanoyl-CoA → 1-isotetradecanoyl-sn-glycerol 3-phosphate (12-methyl-tridecanoyl, iso-C14) + CoA  (cytosol)
   Genes: (SA63_RS18475 or WP_001272784.1) or (SA63_RS00850 and SA63_RS15385)

107. isotetradecanoyl-1-acylglycerol-3-phosphate O-acyltransferase (ACOAAGPATI14), EC 2.3.1.51
   1-isotetradecanoyl-sn-glycerol 3-phosphate (12-methyl-tridecanoyl, iso-C14) + fa1coa,Iso-C14:0 CoA Isotetradecanoyl-CoA → CoA + H+ + 1,2-diisotetradecanoyl-sn-glycerol 3-phosphate (12-methyl-tridecanoyl, iso-C14)  (cytosol)
   Genes: WP_000965730.1 or SA63_RS03870

108. isotetradecanoyl-phosphatidate cytidylyltransferase (DASYNI14), EC 2.7.7.41
   CTP + H+ + 1,2-diisotetradecanoyl-sn-glycerol 3-phosphate (12-methyl-tridecanoyl, iso-C14) → CDP-1,2-diisotetradecanoylglycerol (12-methyl-tridecanoyl, iso-C14) + Diphosphate  (cytosol)
   Genes: SA63_RS16045 or WP_000922422.1

109. isotetradecanoyl-CDPdiacylglycerolsn-glycerol-3-phosphate 3-phosphatidyltransferase (PGSAI14), EC 2.7.8.5
   CDP-1,2-diisotetradecanoylglycerol (12-methyl-tridecanoyl, iso-C14) + Glycerol 3-phosphate → CMP + H+ + Phosphatidylglycerophosphate (12-methyltridecanoyl, iso-C14)  (cytosol)
   Genes: WP_001160192.1 or SA63_RS17485

110. isotetradecanoyl-Phosphatidylglycerophosphate phosphohydrolase (PGPPI14), EC 3.1.3.27
   H2O + Phosphatidylglycerophosphate (12-methyltridecanoyl, iso-C14) → Phosphatidylglycerol (12-methyltridecanoyl, iso-C14) + phosphate  (cytosol)
   Genes: (SA63_RS05410 or WP_000154063.1) or (WP_000948651.1 or SA63_RS06720)

111. isotetradecanoyl-CDPdiacylglycerol-serine O-phosphatidyltransferase (PSSAI14), EC 2.7.8.8
   CDP-1,2-diisotetradecanoylglycerol (12-methyl-tridecanoyl, iso-C14) + L-serine → CMP + H+ + Phosphatidylserine (12-methyl-tridecanoyl, iso-C14)  (cytosol)
   Genes: SA63_RS21350

112. isotetradecanoyl-phosphatidylserine decarboxylase (PSDI14), EC 4.1.1.65
   H+ + Phosphatidylserine (12-methyl-tridecanoyl, iso-C14) → CO2 + Phosphatidylethanolamine (12-methyl-tridecanoyl, iso-C14)  (cytosol)
   Genes: SA63_RS18650

113. isopentadecanoyl-glycerol-3-phosphate O-acyltransferase (G3PATI15), EC 2.3.1.15
   Glycerol 3-phosphate + H+ + fa3coa,Iso-C15:0 CoA Isopentadecanoyl-CoA → 1-isopentadecanoyl-sn-glycerol 3-phosphate (13-methyl-tetradecanoyl, iso-C15) + CoA  (cytosol)
   Genes: (WP_001272784.1 or SA63_RS18475) or (SA63_RS00850 and SA63_RS15385)

114. isopentadecanoyl-1-acylglycerol-3-phosphate O-acyltransferase (ACOAAGPATI15), EC 2.3.1.51
   1-isopentadecanoyl-sn-glycerol 3-phosphate (13-methyl-tetradecanoyl, iso-C15) + fa3coa,Iso-C15:0 CoA Isopentadecanoyl-CoA → CoA + H+ + 1,2-diisopentadecanoyl-sn-glycerol 3-phosphate (13-methyl-tetradecanoyl, iso-C15)  (cytosol)
   Genes: SA63_RS03870 or WP_000965730.1

115. isopentadecanoyl-phosphatidate cytidylyltransferase (DASYNI15), EC 2.7.7.41
   CTP + H+ + 1,2-diisopentadecanoyl-sn-glycerol 3-phosphate (13-methyl-tetradecanoyl, iso-C15) → CDP-1,2-diisopentadecanoylglycerol (13-methyl-tetradecanoyl, iso-C15) + Diphosphate  (cytosol)
   Genes: SA63_RS16045 or WP_000922422.1

116. isopentadecanoyl-CDPdiacylglycerolsn-glycerol-3-phosphate 3-phosphatidyltransferase (PGSAI15), EC 2.7.8.5
   CDP-1,2-diisopentadecanoylglycerol (13-methyl-tetradecanoyl, iso-C15) + Glycerol 3-phosphate → CMP + H+ + Phosphatidylglycerophosphate (13-methyltetradecanoyl, iso-C15)  (cytosol)
   Genes: SA63_RS17485 or WP_001160192.1

117. isopentadecanoyl-Phosphatidylglycerophosphate phosphohydrolase (PGPPI15), EC 3.1.3.27
   H2O + Phosphatidylglycerophosphate (13-methyltetradecanoyl, iso-C15) → Phosphatidylglycerol (13-methyltetradecanoyl, iso-C15) + phosphate  (cytosol)
   Genes: (WP_000154063.1 or SA63_RS05410) or (SA63_RS06720 or WP_000948651.1)

118. isopentadecanoyl-CDPdiacylglycerol-serine O-phosphatidyltransferase (PSSAI15), EC 2.7.8.8
   CDP-1,2-diisopentadecanoylglycerol (13-methyl-tetradecanoyl, iso-C15) + L-serine → CMP + H+ + Phosphatidylserine (13-methyl-tetradecanoyl, iso-C15)  (cytosol)
   Genes: SA63_RS21350

119. isopentadecanoyl-phosphatidylserine decarboxylase (PSDI15), EC 4.1.1.65
   H+ + Phosphatidylserine (13-methyl-tetradecanoyl, iso-C15) → CO2 + Phosphatidylethanolamine (13-methyl-tetradecanoyl, iso-C15)  (cytosol)
   Genes: SA63_RS18650

120. isohexadecanoyl-glycerol-3-phosphate O-acyltransferase (G3PATI16), EC 2.3.1.15
   Glycerol 3-phosphate + H+ + fa6coa,Iso-C16:0 CoA Isohexadecanoyl-CoA → 1-isohexadecanoyl-sn-glycerol 3-phosphate (14-methyl-pentadecanoyl, iso-C16) + CoA  (cytosol)
   Genes: (SA63_RS18475 or WP_001272784.1) or (SA63_RS15385 and SA63_RS00850)

121. isohexadecanoyl-1-acylglycerol-3-phosphate O-acyltransferase (ACOAAGPATI16), EC 2.3.1.51
   1-isohexadecanoyl-sn-glycerol 3-phosphate (14-methyl-pentadecanoyl, iso-C16) + fa6coa,Iso-C16:0 CoA Isohexadecanoyl-CoA → CoA + H+ + 1,2-diisohexadecanoyl-sn-glycerol 3-phosphate (14-methyl-pentadecanoyl, iso-C16)  (cytosol)
   Genes: WP_000965730.1 or SA63_RS03870

122. isohexadecanoyl-phosphatidate cytidylyltransferase (DASYNI16), EC 2.7.7.41
   CTP + H+ + 1,2-diisohexadecanoyl-sn-glycerol 3-phosphate (14-methyl-pentadecanoyl, iso-C16) → CDP-1,2-diisohexadecanoylglycerol (14-methyl-pentadecanoyl, iso-C16) + Diphosphate  (cytosol)
   Genes: WP_000922422.1 or SA63_RS16045

123. isohexadecanoyl-CDPdiacylglycerolsn-glycerol-3-phosphate 3-phosphatidyltransferase (PGSAI16), EC 2.7.8.5
   CDP-1,2-diisohexadecanoylglycerol (14-methyl-pentadecanoyl, iso-C16) + Glycerol 3-phosphate → CMP + H+ + Phosphatidylglycerophosphate (14-methylpentadecanoyl, iso-C16)  (cytosol)
   Genes: WP_001160192.1 or SA63_RS17485

124. isohexadecanoyl-Phosphatidylglycerophosphate phosphohydrolase (PGPPI16), EC 3.1.3.27
   H2O + Phosphatidylglycerophosphate (14-methylpentadecanoyl, iso-C16) → Phosphatidylglycerol (14-methylpentadecanoyl, iso-C16) + phosphate  (cytosol)
   Genes: (SA63_RS05410 or WP_000154063.1) or (SA63_RS06720 or WP_000948651.1)

125. isohexadecanoyl-CDPdiacylglycerol-serine O-phosphatidyltransferase (PSSAI16), EC 2.7.8.8
   CDP-1,2-diisohexadecanoylglycerol (14-methyl-pentadecanoyl, iso-C16) + L-serine → CMP + H+ + Phosphatidylserine (14-methyl-pentadecanoyl, iso-C16)  (cytosol)
   Genes: SA63_RS21350

126. isohexadecanoyl-phosphatidylserine decarboxylase (PSDI16), EC 4.1.1.65
   H+ + Phosphatidylserine (14-methyl-pentadecanoyl, iso-C16) → CO2 + Phosphatidylethanolamine (14-methyl-pentadecanoyl, iso-C16)  (cytosol)
   Genes: SA63_RS18650

127. isoheptadecanoyl-glycerol-3-phosphate O-acyltransferase (G3PATI17), EC 2.3.1.15
   Glycerol 3-phosphate + fa11coa, Iso-C17:0 CoA Isoheptadecanoyl-CoA → 1-isoheptadecanoyl-sn-glycerol 3-phosphate (15-methyl-hexadecanoyl, iso-C17) + CoA  (cytosol)
   Genes: (WP_001272784.1 or SA63_RS18475) or (SA63_RS15385 and SA63_RS00850)

128. isoheptadecanoyl-1-acylglycerol-3-phosphate O-acyltransferase (ACOAAGPATI17), EC 2.3.1.51
   1-isoheptadecanoyl-sn-glycerol 3-phosphate (15-methyl-hexadecanoyl, iso-C17) + fa11coa, Iso-C17:0 CoA Isoheptadecanoyl-CoA → CoA + 1,2-diisoheptadecanoyl-sn-glycerol 3-phosphate (15-methyl-hexadecanoyl, iso-C17)  (cytosol)
   Genes: SA63_RS03870 or WP_000965730.1

129. isoheptadecanoyl-phosphatidate cytidylyltransferase (DASYNI17), EC 2.7.7.41
   CTP + H+ + 1,2-diisoheptadecanoyl-sn-glycerol 3-phosphate (15-methyl-hexadecanoyl, iso-C17) → CDP-1,2-diisoheptadecanoylglycerol (15-methyl-hexadecanoyl, iso-C17) + Diphosphate  (cytosol)
   Genes: WP_000922422.1 or SA63_RS16045

130. isoheptadecanoyl-CDPdiacylglycerolsn-glycerol-3-phosphate 3-phosphatidyltransferase (PGSAI17), EC 2.7.8.5
   CDP-1,2-diisoheptadecanoylglycerol (15-methyl-hexadecanoyl, iso-C17) + Glycerol 3-phosphate → CMP + H+ + Phosphatidylglycerophosphate (15-methyl-hexadecanoyl, iso-C17)  (cytosol)
   Genes: WP_001160192.1 or SA63_RS17485

131. isoheptadecanoyl-Phosphatidylglycerophosphate phosphohydrolase (PGPPI17), EC 3.1.3.27
   H2O + Phosphatidylglycerophosphate (15-methyl-hexadecanoyl, iso-C17) → Phosphatidylglycerol (15-methyl-hexadecanoyl, iso-C17) + phosphate  (cytosol)
   Genes: (WP_000154063.1 or SA63_RS05410) or (SA63_RS06720 or WP_000948651.1)

132. isoheptadecanoyl-CDPdiacylglycerol-serine O-phosphatidyltransferase (PSSAI17), EC 2.7.8.8
   CDP-1,2-diisoheptadecanoylglycerol (15-methyl-hexadecanoyl, iso-C17) + L-serine → CMP + H+ + Phosphatidylserine (15-methyl-hexadecanoyl, iso-C17)  (cytosol)
   Genes: SA63_RS21350

133. isoheptadecanoyl-phosphatidylserine decarboxylase (PSDI17), EC 4.1.1.65
   H+ + Phosphatidylserine (15-methyl-hexadecanoyl, iso-C17) → CO2 + Phosphatidylethanolamine (15-methyl-hexadecanoyl, iso-C17)  (cytosol)
   Genes: SA63_RS18650

134. Glycerol-3-Phosphate Dehydrogenase (NAD) (G3PD1), EC 1.1.1.94
   Glycerol 3-phosphate + NAD+ ⇌ Dihydroxyacetone phosphate + H+ + NADH  (cytosol)
   Genes: SA63_RS19380 or SA63_RS19380

135. Alkaline Phosphatase (ALKP), EC 3.1.3.1
   Dihydroxyacetone phosphate + H2O → glycerone + phosphate  (cytosol)
   Genes: WP_000217910.1 or WP_000985574.1

136. Acyl-CoA:glycerone-phosphate O-acyltransferase (GPOAT)
   Acyl coenzyme A + Dihydroxyacetone phosphate ⇌ 1-acylglycerone 3-phosphate(2-) + CoA + H+  (cytosol)
   Genes: WP_001122767.1 or SA63_RS00775

137. glycerol-3-phosphate dehydrogenase (NADP) (G3PD2), EC 1.1.1.94
   Glycerol 3-phosphate + NADP+ → Dihydroxyacetone phosphate + H+ + NADPH  (cytosol)
   Genes: SA63_RS19380 or SA63_RS19380

138. glycerol-3-phosphate dehydrogenase (ubiquinone-8) (G3PD5), EC 1.1.99.5
   Glycerol 3-phosphate + Ubiquinone-8 → Dihydroxyacetone phosphate + Ubiquinol-8  (cytosol)
   Genes: WP_000448178.1

139. glycerol-3-phosphate dehydrogenase (menaquinone-8) (G3PD6), EC 1.1.99.5
   Glycerol 3-phosphate + Menaquinone 8 → Dihydroxyacetone phosphate + Menaquinol 8  (cytosol)
   Genes: SA63_RS08175 or (SA63_RS02355 and (WP_000667161.1 or SA63_RS02350))

140. glycerol-3-phosphate dehydrogenase (demethylmenaquinone-8) (G3PD7), EC 1.1.99.5
   2-Demethylmenaquinone 8 + Glycerol 3-phosphate → 2-Demethylmenaquinol 8 + Dihydroxyacetone phosphate  (cytosol)
   Genes: SA63_RS08175 or ((WP_000667161.1 or SA63_RS02350) and SA63_RS02355)

141. glycerol 3 phosphate dehydrogenase FAD irreversible (G3PD8i)
   FAD + Glycerol 3-phosphate → Dihydroxyacetone phosphate + FADH2  (cytosol)
   Genes: (SA63_RS02350 or WP_000667161.1) or SA63_RS08175 or SA63_RS02355 or WP_000448178.1

142. Phosphatidylserine syntase (n-C14:0) (PSSA140), EC 2.7.8.8
   CDP-1,2-ditetradecanoylglycerol + L-serine → CMP + H+ + phosphatidylserine (ditetradecanoyl, n-C14:0)  (cytosol)
   Genes: SA63_RS21350

143. Phosphatidylserine decarboxylase (n-C14:0) (PSD140), EC 4.1.1.65
   H+ + phosphatidylserine (ditetradecanoyl, n-C14:0) → CO2 + phosphatidylethanolamine (ditetradecanoyl, n-C14:0)  (cytosol)
   Genes: SA63_RS18650

144. N-Acyl-L-amino-acid amidohydrolase (ALAAH)
   N-Acyl-L-amino acid + H2O ⇌ R total + H+ + L-2-Amino acid  (cytosol)
   Genes: WP_001277822.1

145. CDP-choline:1-alkyl-2-acetylglycerol cholinephosphotransferase (CDPCCPT)
   1-Alkyl-2-acetyl-sn-glycerol + CDPcholine ⇌ 2-Acetyl-1-alkyl-sn-glycero-3-phosphocholine + CMP + H+  (cytosol)
   Genes: WP_000052221.1

146. 6-carboxyhexanoate-CoA ligase (CHCOAL), EC 6.2.1.14
   ATP + CoA + Pimelate → AMP + Pimeloyl-CoA + Diphosphate  (cytosol)

147. diacylglycerol kinase (n-C12:0) (DAGK120), EC 2.7.1.107
   1,2-Diacyl-sn-glycerol (didodecanoyl, n-C12:0) + ATP → ADP + H+ + 1,2-didodecanoyl-sn-glycerol 3-phosphate  (cytosol)
   Genes: WP_000002900.1 or SA63_RS18480

148. diacylglycerol kinase (n-C14:0) (DAGK140), EC 2.7.1.107
   1,2-Diacyl-sn-glycerol (ditetradecanoyl, n-C14:0) + ATP → ADP + H+ + 1,2-ditetradecanoyl-sn-glycerol 3-phosphate  (cytosol)
   Genes: SA63_RS18480 or WP_000002900.1

149. diacylglycerol kinase (n-C14:1) (DAGK141), EC 2.7.1.107
   1,2-Diacyl-sn-glycerol (ditetradec-7-enoyl, n-C14:1) + ATP → ADP + H+ + 1,2-ditetradec-7-enoyl-sn-glycerol 3-phosphate  (cytosol)
   Genes: WP_000002900.1 or SA63_RS18480

150. diacylglycerol kinase (n-C16:0) (DAGK160), EC 2.7.1.107
   1,2-Diacyl-sn-glycerol (dihexadecanoyl, n-C16:0) + ATP → ADP + H+ + 1,2-dihexadecanoyl-sn-glycerol 3-phosphate  (cytosol)
   Genes: SA63_RS18480 or WP_000002900.1

151. diacylglycerol kinase (n-C16:1) (DAGK161), EC 2.7.1.107
   1,2-Diacyl-sn-glycerol (dihexadec-9-enoyl, n-C16:1) + ATP → ADP + H+ + 1,2-dihexadec-9-enoyl-sn-glycerol 3-phosphate  (cytosol)
   Genes: SA63_RS18480 or WP_000002900.1

152. diacylglycerol kinase (n-C18:0) (DAGK180), EC 2.7.1.107
   1,2-Diacyl-sn-glycerol (dioctadecanoyl, n-C18:0) + ATP → ADP + H+ + 1,2-dioctadecanoyl-sn-glycerol 3-phosphate  (cytosol)
   Genes: WP_000002900.1 or SA63_RS18480

153. diacylglycerol kinase (n-C18:1) (DAGK181), EC 2.7.1.107
   1,2-Diacyl-sn-glycerol (dioctadec-11-enoyl, n-C18:1) + ATP → ADP + H+ + 1,2-dioctadec-11-enoyl-sn-glycerol 3-phosphate  (cytosol)
   Genes: WP_000002900.1 or SA63_RS18480

154. Ethanolamine-Phosphate Cytidylyltransferase (EPCTX), EC 2.7.7.14
   (2-Aminoethyl)phosphonate + CTP + H+ → CMP-2-aminoethylphosphonate + Diphosphate  (cytosol)
   Genes: SA63_RS08005

155. Glycerophosphodiester Phosphodiesterase (Glycerophosphocholine) (GPDDA1), EC 3.1.4.2, 3.1.4.46
   sn-Glycero-3-phosphocholine + H2O → Choline + Glycerol 3-phosphate + H+  (cytosol)
   Genes: (SA63_RS08305 or WP_000858952.1 or WP_000073548.1) or SA63_RS02365

156. Choline dehydrogenase (NADP) (CHOLDH)
   Choline + NADP+ ⇌ betaine aldehyde + H+ + NADPH  (cytosol)
   Genes: SA63_RS06530 or SA63_RS07475 or WP_000864936.1 or WP_000152567.1 or SA63_RS19590

157. Phosphatidylcholine:Sterol O-Acyltransferase (HMR_0634), EC 2.3.1.43
   cholesterol + Phosphatidylcholine → lysophosphatidylcholine + cholesterol ester  (cytosol)
   Genes: SA63_RS20085 or WP_000118931.1

158. Lysolecithin 2,3-acylmutase (LPCHOL23AM)
   2-Acyl-Sn-Glycero-3-Phosphocholine ⇌ lysophosphatidylcholine  (cytosol)
   Genes: WP_000071169.1 or SA63_RS01300

159. anteisoheptadecanoyl-Diacylglycerol kinase (IAHDGK), EC 2.7.1.107
   1,2-Dianteisoheptadecanoyl-sn-glycerol + ATP → ADP + H+ + 1,2-dianteisoheptadecanoyl-sn-glycerol 3-phosphate (14-methyl-hexadecanoyl, anteiso-C17)  (cytosol)
   Genes: WP_000002900.1 or SA63_RS18480

160. anteisopentadecanoyl-Diacylglycerol kinase (IAPDGK), EC 2.7.1.107
   1,2-Dianteisopentadecanoyl-sn-glycerol + ATP → ADP + H+ + 1,2-dianteisopentadecanoyl-sn-glycerol 3-phosphate (12-methyl-tetradecanoyl, anteiso-C15)  (cytosol)
   Genes: WP_000002900.1 or SA63_RS18480

161. isoheptadecanoyl-Diacylglycerol kinase (IHDGK), EC 2.7.1.107
   1,2-Diisoheptadecanoyl-sn-glycerol + ATP → ADP + H+ + 1,2-diisoheptadecanoyl-sn-glycerol 3-phosphate (15-methyl-hexadecanoyl, iso-C17)  (cytosol)
   Genes: WP_000002900.1 or SA63_RS18480

162. isohexadecanoyl-Diacylglycerol kinase (IHXDGK), EC 2.7.1.107
   1,2-Diisohexadecanoyl-sn-glycerol + ATP → ADP + H+ + 1,2-diisohexadecanoyl-sn-glycerol 3-phosphate (14-methyl-pentadecanoyl, iso-C16)  (cytosol)
   Genes: WP_000002900.1 or SA63_RS18480

163. isopentadecanoyl-Diacylglycerol kinase (IPDGK), EC 2.7.1.107
   1,2-Diisopentadecanoyl-sn-glycerol + ATP → ADP + H+ + 1,2-diisopentadecanoyl-sn-glycerol 3-phosphate (13-methyl-tetradecanoyl, iso-C15)  (cytosol)
   Genes: WP_000002900.1 or SA63_RS18480

164. isotetradecanoyl-Diacylglycerol kinase (ITDGK), EC 2.7.1.107
   1,2-Diisotetradecanoyl-sn-glycerol + ATP → ADP + H+ + 1,2-diisotetradecanoyl-sn-glycerol 3-phosphate (12-methyl-tridecanoyl, iso-C14)  (cytosol)
   Genes: SA63_RS18480 or WP_000002900.1

165. Lysophospholipase L1 (2-acylglycerophosphoethanolamine, n-C12:0) (LPLIPAL1E120), EC 3.1.1.5
   1-Acyl-sn-glycero-3-phosphoethanolamine (n-C12:0) + H2O → laurate + sn-Glycero-3-phosphoethanolamine + H+  (cytosol)
   Genes: SA63_RS17155 or WP_000487685.1

166. Glycerophosphodiester phosphodiesterase (Glycerophosphoethanolamine) (GPDDA2), EC 3.1.4.46
   sn-Glycero-3-phosphoethanolamine + H2O → Ethanolamine + Glycerol 3-phosphate + H+  (cytosol)
   Genes: (SA63_RS08305 or WP_000858952.1 or WP_000073548.1) or SA63_RS02365

167. Lysophospholipase L1 (2-acylglycerophosphoethanolamine, n-C14:0) (LPLIPAL1E140), EC 3.1.1.5
   1-Acyl-sn-glycero-3-phosphoethanolamine (n-C14:0) + H2O → sn-Glycero-3-phosphoethanolamine + H+ + tetradecanoate (n-C14:0)  (cytosol)
   Genes: SA63_RS17155 or WP_000487685.1

168. Lysophospholipase L1 (2-acylglycerophosphoethanolamine, n-C14:1) (LPLIPAL1E141), EC 3.1.1.5
   1-Acyl-sn-glycero-3-phosphoethanolamine (n-C14:1) + H2O → sn-Glycero-3-phosphoethanolamine + H+ + tetradecenoate (n-C14:1)  (cytosol)
   Genes: SA63_RS17155 or WP_000487685.1

169. Lysophospholipase L1 (2-acylglycerophosphoethanolamine, n-C16:0) (LPLIPAL1E160), EC 3.1.1.5
   1-Acyl-sn-glycero-3-phosphoethanolamine (n-C16:0) + H2O → sn-Glycero-3-phosphoethanolamine + H+ + Hexadecanoate (n-C16:0)  (cytosol)
   Genes: SA63_RS17155 or WP_000487685.1

170. Lysophospholipase L1 (2-acylglycerophosphoethanolamine, n-C16:1) (LPLIPAL1E161), EC 3.1.1.5
   1-Acyl-sn-glycero-3-phosphoethanolamine (n-C16:1) + H2O → sn-Glycero-3-phosphoethanolamine + H+ + Hexadecenoate (n-C16:1)  (cytosol)
   Genes: SA63_RS17155 or WP_000487685.1

171. Lysophospholipase L1 (2-acylglycerophosphoethanolamine, n-C18:0) (LPLIPAL1E180), EC 3.1.1.5
   1-Acyl-sn-glycero-3-phosphoethanolamine (n-C18:0) + H2O → sn-Glycero-3-phosphoethanolamine + H+ + octadecanoate (n-C18:0)  (cytosol)
   Genes: SA63_RS17155 or WP_000487685.1

172. Lysophospholipase L1 (2-acylglycerophosphoethanolamine, n-C18:1) (LPLIPAL1E181), EC 3.1.1.5
   1-Acyl-sn-glycero-3-phosphoethanolamine (n-C18:1) + H2O → sn-Glycero-3-phosphoethanolamine + H+ + octadecenoate (n-C18:1)  (cytosol)
   Genes: SA63_RS17155 or WP_000487685.1

173. Lysophospholipase L1 (2-acylglycerophosphoglycerol, n-C12:0) (LPLIPAL1G120), EC 3.1.1.5
   1-Acyl-sn-glycero-3-phosphoglycerol (n-C12:0) + H2O → laurate + Glycerophosphoglycerol + H+  (cytosol)
   Genes: SA63_RS17155 or WP_000487685.1

174. Glycerophosphodiester phosphodiesterase (Glycerophosphoglycerol) (GPDDA4), EC 3.1.4.46
   Glycerophosphoglycerol + H2O → Glycerol 3-phosphate + Glycerol + H+  (cytosol)
   Genes: (SA63_RS08305 or WP_000858952.1 or WP_000073548.1) or SA63_RS02365

175. Lysophospholipase L1 (2-acylglycerophosphoglycerol, n-C14:0) (LPLIPAL1G140), EC 3.1.1.5
   1-Acyl-sn-glycero-3-phosphoglycerol (n-C14:0) + H2O → Glycerophosphoglycerol + H+ + tetradecanoate (n-C14:0)  (cytosol)
   Genes: WP_000487685.1 or SA63_RS17155

176. Lysophospholipase L1 (2-acylglycerophosphoglycerol, n-C14:1) (LPLIPAL1G141), EC 3.1.1.5
   1-Acyl-sn-glycero-3-phosphoglycerol (n-C14:1) + H2O → Glycerophosphoglycerol + H+ + tetradecenoate (n-C14:1)  (cytosol)
   Genes: SA63_RS17155 or WP_000487685.1

177. Lysophospholipase L1 (2-acylglycerophosphoglycerol, n-C16:0) (LPLIPAL1G160), EC 3.1.1.5
   1-Acyl-sn-glycero-3-phosphoglycerol (n-C16:0) + H2O → Glycerophosphoglycerol + H+ + Hexadecanoate (n-C16:0)  (cytosol)
   Genes: WP_000487685.1 or SA63_RS17155

178. Lysophospholipase L1 (2-acylglycerophosphoglycerol, n-C16:1) (LPLIPAL1G161), EC 3.1.1.5
   1-Acyl-sn-glycero-3-phosphoglycerol (n-C16:1) + H2O → Glycerophosphoglycerol + H+ + Hexadecenoate (n-C16:1)  (cytosol)
   Genes: SA63_RS17155 or WP_000487685.1

179. Lysophospholipase L1 (2-acylglycerophosphoglycerol, n-C18:0) (LPLIPAL1G180), EC 3.1.1.5
   1-Acyl-sn-glycero-3-phosphoglycerol (n-C18:0) + H2O → Glycerophosphoglycerol + H+ + octadecanoate (n-C18:0)  (cytosol)
   Genes: WP_000487685.1 or SA63_RS17155

180. Lysophospholipase L1 (2-acylglycerophosphoglycerol, n-C18:1) (LPLIPAL1G181), EC 3.1.1.5
   1-Acyl-sn-glycero-3-phosphoglycerol (n-C18:1) + H2O → Glycerophosphoglycerol + H+ + octadecenoate (n-C18:1)  (cytosol)
   Genes: SA63_RS17155 or WP_000487685.1

181. Lysophospholipase L2 (2-acylglycerophosphotidate, n-C12:0) (LPLIPAL2A120), EC 3.1.1.5
   2-dodecanoyl-sn-glycerol 3-phosphate + H2O → laurate + Glycerol 3-phosphate + 2 H+  (cytosol)
   Genes: WP_000487685.1 or SA63_RS17155

182. Lysophospholipase L2 (2-acylglycerophosphotidate, n-C14:0) (LPLIPAL2A140), EC 3.1.1.5
   2-tetradecanoyl-sn-glycerol 3-phosphate + H2O → Glycerol 3-phosphate + 2 H+ + tetradecanoate (n-C14:0)  (cytosol)
   Genes: WP_000487685.1 or SA63_RS17155

183. Lysophospholipase L2 (2-acylglycerophosphotidate, n-C14:1) (LPLIPAL2A141), EC 3.1.1.5
   2-tetradec-7-enoyl-sn-glycerol 3-phosphate + H2O → Glycerol 3-phosphate + 2 H+ + tetradecenoate (n-C14:1)  (cytosol)
   Genes: SA63_RS17155 or WP_000487685.1

184. Lysophospholipase L2 (2-acylglycerophosphotidate, n-C16:0) (LPLIPAL2A160), EC 3.1.1.5
   2-hexadecanoyl-sn-glycerol 3-phosphate + H2O → Glycerol 3-phosphate + 2 H+ + Hexadecanoate (n-C16:0)  (cytosol)
   Genes: SA63_RS17155 or WP_000487685.1

185. Lysophospholipase L2 (2-acylglycerophosphotidate, n-C16:1) (LPLIPAL2A161), EC 3.1.1.5
   2-hexadec-9-enoyl-sn-glycerol 3-phosphate + H2O → Glycerol 3-phosphate + 2 H+ + Hexadecenoate (n-C16:1)  (cytosol)
   Genes: WP_000487685.1 or SA63_RS17155

186. Lysophospholipase L2 (2-acylglycerophosphotidate, n-C18:0) (LPLIPAL2A180), EC 3.1.1.5
   2-octadecanoyl-sn-glycerol 3-phosphate + H2O → Glycerol 3-phosphate + 2 H+ + octadecanoate (n-C18:0)  (cytosol)
   Genes: SA63_RS17155 or WP_000487685.1

187. Lysophospholipase L2 (2-acylglycerophosphotidate, n-C18:1) (LPLIPAL2A181), EC 3.1.1.5
   2-octadec-11-enoyl-sn-glycerol 3-phosphate + H2O → Glycerol 3-phosphate + 2 H+ + octadecenoate (n-C18:1)  (cytosol)
   Genes: WP_000487685.1 or SA63_RS17155

188. Lysophospholipase L2 (2-acylglycerophosphoethanolamine, n-C12:0) (LPLIPAL2E120), EC 3.1.1.5
   2-Acyl-sn-glycero-3-phosphoethanolamine (n-C12:0) + H2O → laurate + sn-Glycero-3-phosphoethanolamine + H+  (cytosol)
   Genes: WP_000487685.1 or SA63_RS17155

189. Lysophospholipase L2 (2-acylglycerophosphoethanolamine, n-C14:0) (LPLIPAL2E140), EC 3.1.1.5
   2-Acyl-sn-glycero-3-phosphoethanolamine (n-C14:0) + H2O → sn-Glycero-3-phosphoethanolamine + H+ + tetradecanoate (n-C14:0)  (cytosol)
   Genes: WP_000487685.1 or SA63_RS17155

190. Lysophospholipase L2 (2-acylglycerophosphoethanolamine, n-C14:1) (LPLIPAL2E141), EC 3.1.1.5
   2-Acyl-sn-glycero-3-phosphoethanolamine (n-C14:1) + H2O → sn-Glycero-3-phosphoethanolamine + H+ + tetradecenoate (n-C14:1)  (cytosol)
   Genes: SA63_RS17155 or WP_000487685.1

191. Lysophospholipase L2 (2-acylglycerophosphoethanolamine, n-C16:0) (LPLIPAL2E160), EC 3.1.1.5
   2-Acyl-sn-glycero-3-phosphoethanolamine (n-C16:0) + H2O → sn-Glycero-3-phosphoethanolamine + H+ + Hexadecanoate (n-C16:0)  (cytosol)
   Genes: SA63_RS17155 or WP_000487685.1

192. Lysophospholipase L2 (2-acylglycerophosphoethanolamine, n-C16:1) (LPLIPAL2E161), EC 3.1.1.5
   2-Acyl-sn-glycero-3-phosphoethanolamine (n-C16:1) + H2O → sn-Glycero-3-phosphoethanolamine + H+ + Hexadecenoate (n-C16:1)  (cytosol)
   Genes: SA63_RS17155 or WP_000487685.1

193. Lysophospholipase L2 (2-acylglycerophosphoethanolamine, n-C18:0) (LPLIPAL2E180), EC 3.1.1.5
   2-Acyl-sn-glycero-3-phosphoethanolamine (n-C18:0) + H2O → sn-Glycero-3-phosphoethanolamine + H+ + octadecanoate (n-C18:0)  (cytosol)
   Genes: WP_000487685.1 or SA63_RS17155

194. Lysophospholipase L2 (2-acylglycerophosphoethanolamine, n-C18:1) (LPLIPAL2E181), EC 3.1.1.5
   2-Acyl-sn-glycero-3-phosphoethanolamine (n-C18:1) + H2O → sn-Glycero-3-phosphoethanolamine + H+ + octadecenoate (n-C18:1)  (cytosol)
   Genes: SA63_RS17155 or WP_000487685.1

195. Lysophospholipase L2 (2-acylglycerophosphoglycerol, n-C12:0) (LPLIPAL2G120), EC 3.1.1.5
   2-Acyl-sn-glycero-3-phosphoglycerol (n-C12:0) + H2O → laurate + Glycerophosphoglycerol + H+  (cytosol)
   Genes: WP_000487685.1 or SA63_RS17155

196. Lysophospholipase L2 (2-acylglycerophosphoglycerol, n-C14:0) (LPLIPAL2G140), EC 3.1.1.5
   2-Acyl-sn-glycero-3-phosphoglycerol (n-C14:0) + H2O → Glycerophosphoglycerol + H+ + tetradecanoate (n-C14:0)  (cytosol)
   Genes: SA63_RS17155 or WP_000487685.1

197. Lysophospholipase L2 (2-acylglycerophosphoglycerol, n-C14:1) (LPLIPAL2G141), EC 3.1.1.5
   2-Acyl-sn-glycero-3-phosphoglycerol (n-C14:1) + H2O → Glycerophosphoglycerol + H+ + tetradecenoate (n-C14:1)  (cytosol)
   Genes: WP_000487685.1 or SA63_RS17155

198. Lysophospholipase L2 (2-acylglycerophosphoglycerol, n-C16:0) (LPLIPAL2G160), EC 3.1.1.5
   2-Acyl-sn-glycero-3-phosphoglycerol (n-C16:0) + H2O → Glycerophosphoglycerol + H+ + Hexadecanoate (n-C16:0)  (cytosol)
   Genes: WP_000487685.1 or SA63_RS17155

199. Lysophospholipase L2 (2-acylglycerophosphoglycerol, n-C16:1) (LPLIPAL2G161), EC 3.1.1.5
   2-Acyl-sn-glycero-3-phosphoglycerol (n-C16:1) + H2O → Glycerophosphoglycerol + H+ + Hexadecenoate (n-C16:1)  (cytosol)
   Genes: WP_000487685.1 or SA63_RS17155

200. Lysophospholipase L2 (2-acylglycerophosphoglycerol, n-C18:0) (LPLIPAL2G180), EC 3.1.1.5
   2-Acyl-sn-glycero-3-phosphoglycerol (n-C18:0) + H2O → Glycerophosphoglycerol + H+ + octadecanoate (n-C18:0)  (cytosol)
   Genes: WP_000487685.1 or SA63_RS17155

201. Lysophospholipase L2 (2-acylglycerophosphoglycerol, n-C18:1) (LPLIPAL2G181), EC 3.1.1.5
   2-Acyl-sn-glycero-3-phosphoglycerol (n-C18:1) + H2O → Glycerophosphoglycerol + H+ + octadecenoate (n-C18:1)  (cytosol)
   Genes: SA63_RS17155 or WP_000487685.1

202. Serine-phosphoethanolamine ethanolaminephosphohydrolase (SERPEAPH)
   H2O + Serine phosphoethanolamine ⇌ O-phosphonatoethanaminium(1-) + H+ + L-serine  (cytosol)
   Genes: SA63_RS03920 or SA63_RS01705

203. Phosphoethanolamine Cytidyltransferase (PETHCT), EC 2.7.7.14
   CTP + O-phosphonatoethanaminium(1-) + H+ → CDP-ethanolamine(1-) + Diphosphate  (cytosol)
   Genes: SA63_RS08005

204. Alkyl Acylglycerol Phosphoethanolamine Transferase (AGLPET)
   1-alkyl 2-acylglycerol + CDP-ethanolamine(1-) + H+ → 1-alkyl 2-acylglycerol 3-phosphoethanolamine + CMP + H2O  (cytosol)
   Genes: WP_000964138.1 or SA63_RS11695

205. S-Adenosyl-L-Methionine:Ethanolamine-Phosphate N-Methyltransferase (r0480), EC 2.1.1.103
   S-Adenosyl-L-methionine + O-phosphonatoethanaminium(1-) ⇌ N-methylethanolaminium phosphate(1-) + S-Adenosyl-L-homocysteine + H+  (cytosol)
   Genes: WP_000138962.1

206. CTP:N-methylethanolamine-phosphate cytidylyltransferase (MEAPCT)
   N-methylethanolaminium phosphate(1-) + CTP + H+ ⇌ CDP-N-methylethanolamine + Diphosphate  (cytosol)
   Genes: WP_000741640.1 or SA63_RS03050